Cysteine Metabolism in Eubacterium siraeum DSM 15702
Subsystem of EMBL GEMs Eubacterium siraeum DSM 15702, a genome-scale metabolic model of Eubacterium siraeum DSM 15702. It holds 8 reactions and 6 genes.
The model file names no subsystems; reactions are grouped by the subsystem or pathway that their identifiers have in BiGG, VMH, KEGG or MetaCyc, so a group may be only a fragment of its pathway.

1. Alanyl aminopeptidase (cys-gly), EC 3.4.13.18
   Cys-Gly + H2O => L-Cysteine + Glycine  (cytosol)
   Genes: WP_005354671.1

2. Cysteine synthase  Thiosulfate, EC 2.5.1.47, 2.5.1.49, 4.2.99.8
   O-Acetyl-L-serine + Reduced thioredoxin + Thiosulfate <=> Acetate + L-Cysteine + H+ + Sulfite + Oxidized thioredoxin  (cytosol)
   Genes: WP_005356488.1

3. Cysteine desulfurase
   L-Cysteine => L-Alanine + Sulfur  (cytosol)
   Genes: WP_005354671.1

4. Sulfate adenyltransferase, EC 2.7.7.4
   ATP + GTP + H2O + Sulfate => Adenosine 5'-phosphosulfate + GDP + Phosphate + Diphosphate  (cytosol)
   Genes: WP_005353262.1

5. Serine O-acetyltransferase, EC 2.3.1.30
   Acetyl-CoA + L-Serine <=> O-Acetyl-L-serine + CoA  (cytosol)
   Genes: WP_015517893.1

6. Cysteine synthase, EC 2.5.1.65
   O-Acetyl-L-serine + Hydrogen sulfide => Acetate + L-Cysteine + H+  (cytosol)
   Genes: WP_005356488.1 or WP_005357811.1

7. Cysteine synthase, EC 2.5.1.47, 2.5.1.65
   O-Acetyl-L-serine + Hydrogen sulfide => Acetate + L-Cysteine  (cytosol)
   Genes: WP_005356488.1

8. O-acetyl-L-serine sulfhydrylase, EC 2.5.1.47
   O-Acetyl-L-serine + Thiosulfate => Acetate + S-Sulfo-L-cysteine  (cytosol)
   Genes: WP_005356488.1 or WP_005356585.1

Genes: WP_005356488.1, WP_005354671.1, WP_005357811.1, WP_005353262.1, WP_015517893.1, WP_005356585.1